# De Novo Triacylglycerol Biosynthesis TG(20:0/i-13:0/18:0) (SMP0034106, PW035008)

Organism: Homo sapiens
Category: Metabolite Pathway / Metabolic

## Steps
1. NADH + Dihydroxyacetone phosphate + Hydrogen Ion => NAD + Glycerol 3-phosphate; catalysed by Glycerol-3-phosphate dehydrogenase [NAD(+)], cytoplasmic (GPD1)
2. Eicosanoyl-CoA + Glycerol 3-phosphate => Coenzyme A + LPA(20:0/0:0); catalysed by Glycerol-3-phosphate acyltransferase 1, mitochondrial (GPAM)
3. LPA(20:0/0:0) + Isotridecanoyl-CoA => Coenzyme A + PA(20:0/i-13:0); catalysed by 1-acyl-sn-glycerol-3-phosphate acyltransferase alpha (AGPAT1)
4. Water + PA(20:0/i-13:0) => DG(20:0/i-13:0/0:0) + Phosphate; catalysed by Phosphatidate phosphatase LPIN1 (LPIN1)
5. DG(20:0/i-13:0/0:0) + Stearoyl-CoA => Coenzyme A + TG(20:0/i-13:0/18:0); catalysed by Diacylglycerol O-acyltransferase 1 (DGAT1)

## Linked pathways
Glycolysis via Dihydroxyacetone phosphate

## Proteins
Glycerol-3-phosphate acyltransferase 1, mitochondrial (GPAM, Q9HCL2); Glycerol-3-phosphate dehydrogenase [NAD(+)], cytoplasmic (GPD1, P21695); 1-acyl-sn-glycerol-3-phosphate acyltransferase alpha (AGPAT1, Q99943); Diacylglycerol O-acyltransferase 1 (DGAT1, O75907); Phosphatidate phosphatase LPIN1 (LPIN1, Q14693)

## Metabolites
Coenzyme A; DG(20:0/i-13:0/0:0); Dihydroxyacetone phosphate; Eicosanoyl-CoA; Glycerol 3-phosphate; Hydrogen Ion; Isotridecanoyl-CoA; LPA(20:0/0:0); NAD; NADH; PA(20:0/i-13:0); Phosphate; Stearoyl-CoA; TG(20:0/i-13:0/18:0); Water

## Description
A triglyceride (TG, triacylglycerol, TAG, or triacylglyceride) is an ester derived from glycerol and three fatty acids. Triglycerides are the main constituents of body fat in humans and other animals, as well as vegetable fat. They are also present in the blood to enable the bidirectional transference of adipose fat and blood glucose from the liver, and are a major component of human skin oils. (Wikipedia) De novo biosynthesis of triglycerides is also known as the phosphatidic acid pathway, and it is mainly associated with the liver and adipose tissue. All membrane-localized enzymes are coloured dark green in the image. First, dihydroxyacetone phosphate (or glycerone phosphate) from glycolysis is used by the cytosolic enzyme glycerol-3-phosphate dehydrogenase [NAD(+)] to synthesize sn-glycerol 3-phosphate. Second, the mitochondrial outer membrane enzyme glycerol-3-phosphate acyltransferase esterifies an acyl-group to the sn-1 position of sn-glycerol 3-phosphate to form 1-acyl-sn-glycerol 3-phosphate (lysophosphatidic acid or LPA). The next three steps are localized to the endoplasmic reticulum membrane. The enzyme 1-acyl-sn-glycerol-3-phosphate acyltransferase converts LPA into phosphatidic acid (1,2-diacyl-sn-glycerol 3-phosphate) by esterifying an acyl-group to the sn-2 position of the glycerol backbone. Next, magnesium-dependent phosphatidate phosphatase catalyzes the conversion of phosphatidic acid into diacylglycerol. Last, the enzyme diacylglycerol O-acyltransferase synthesizes triacylglycerol from diacylglycerol and a fatty acyl-CoA.

## References
PMID 18238778, PMID 21873652, PMID 16214399, PMID 8944226, PMID 24549054, PMID 7772607, PMID 14702039, PMID 17974005